Terpenoid Biosynthesis in Synechococcus elongatus PCC 7942 = FACHB-805
Subsystem of iMS837_modified (MSBIDynamics/SE7942_beta_hydroxyaspartate_GEM), a genome-scale metabolic model of Synechococcus elongatus PCC 7942 = FACHB-805. It holds 3 reactions and 4 genes.
The model file names no subsystems; reactions are grouped by the subsystem or pathway that their identifiers have in BiGG, VMH, KEGG or MetaCyc, so a group may be only a fragment of its pathway.

1. Geranylgeranyl diphosphate reductase (GGDPR), EC 1.3.1.83
   Geranylgeranyl diphosphate + 3 H+ + 3 NADPH → 3 NADP+ + Phytyl diphosphate  (cytosol)
   Genes: Synpcc7942_0385 or Synpcc7942_0508

2. 2-C-methyl-D-erythritol 2,4 cyclodiphosphate dehydratase (ferredoxin utilizing) (MECDPDHf)
   2-C-Methyl-D-erythritol 2,4-cyclodiphosphate + 2 Reduced ferredoxin + 3 H+ → 2 Oxidized ferredoxin + 1-Hydroxy-2-methyl-2-butenyl 4-diphosphate + H2O  (cytosol)
   Genes: Synpcc7942_0713

3. Nonaprenyl-diphosphate synthase (gyeranyl-diphosphate specific) (NPDPS)
   Geranyl diphosphate + 7 Isopentenyl diphosphate → all-trans-Nonaprenyl diphosphate + 7 Diphosphate  (cytosol)
   Genes: Synpcc7942_2362